Pyruvate metabolism in Staphylococcus aureus M0216
Subsystem of AGORA2 Staphylococcus aureus M0216, a genome-scale metabolic model of Staphylococcus aureus M0216, version 2.01. It holds 22 reactions and 26 genes.

1. aldehyde dehydrogenase (aminoacetaldehyde, nad[c]), EC 1.2.1.3
   Aminoacetaldehyde + Water + Nicotinamide adenine dinucleotide <-> Glycine + 2 proton + Nicotinamide adenine dinucleotide - reduced  (cytosol)
   Genes: UGG_RS11215 or UGG_RS12110

2. acetoin dehydrogenase, EC 1.1.1.5
   (R)-Acetoin + Nicotinamide adenine dinucleotide -> Diacetyl + proton + Nicotinamide adenine dinucleotide - reduced  (cytosol)
   Genes: UGG_RS15575

3. 2-Oxogluterate synthase, EC 1.2.4.2, 1.8.1.4, 2.3.1.61
   Carbon dioxide + Nicotinamide adenine dinucleotide - reduced + Succinyl-CoA -> 2-Oxoglutarate + Coenzyme A + Nicotinamide adenine dinucleotide  (cytosol)
   Genes: UGG_RS08390 or UGG_RS08385

4. alcohol dehydrogenase (glycerol), EC 1.1.1.1
   D-Glyceraldehyde + proton + Nicotinamide adenine dinucleotide - reduced <-> Glycerol + Nicotinamide adenine dinucleotide  (cytosol)
   Genes: UGG_RS15685 or UGG_RS04475

5. Dihydroxyacetone phosphotransferase, EC 2.7.1.121
   glycerone + Phosphoenolpyruvate -> Dihydroxyacetone phosphate + Pyruvate  (cytosol)
   Genes: UGG_RS04690 or UGG_RS04690 or UGG_RS04685 or UGG_RS04680

6. D-Lactate Dehydrogenase, EC 1.1.1.28
   D-lactate + Nicotinamide adenine dinucleotide <-> proton + Nicotinamide adenine dinucleotide - reduced + Pyruvate  (cytosol)
   Genes: UGG_RS14235 or UGG_RS14055

7. pyruvate formate lyase, EC 2.3.1.54
   Coenzyme A + Pyruvate -> Acetyl-CoA + Formate  (cytosol)
   Genes: UGG_RS16065 or UGG_RS16070

8. acetaldehyde dehydrogenase (acetylating), EC 1.2.1.10
   Acetaldehyde + Coenzyme A + Nicotinamide adenine dinucleotide <-> Acetyl-CoA + proton + Nicotinamide adenine dinucleotide - reduced  (cytosol)
   Genes: UGG_RS15685

9. Acetyl-CoA:carbon-dioxide ligase (ADP-forming), EC 6.4.1.2
   Acetyl-CoA + Carboxybiotin-carboxyl-carrier protein -> Holocarboxylase (biotin covalent bound to Lys residue of apoC) + Malonyl-CoA  (cytosol)
   Genes: UGG_RS09765 and UGG_RS09770

10. phosphotransacetylase, EC 2.3.1.8
   Acetyl-CoA + hydrogenphosphate <-> Acetyl phosphate + Coenzyme A  (cytosol)
   Genes: UGG_RS04390

11. acetate kinase, EC 2.7.2.1
   Acetate + ATP <-> Acetyl phosphate + ADP  (cytosol)
   Genes: UGG_RS09820

12. acylphosphatase (2), EC 3.6.1.7
   Acetyl phosphate + Water -> Acetate + proton + hydrogenphosphate  (cytosol)
   Genes: UGG_RS08345

13. pyruvate oxidase, EC 1.2.2.2
   Water + Pyruvate + Ubiquinone-8 -> Acetate + Carbon dioxide + Ubiquinol-8  (cytosol)
   Genes: UGG_RS14135 or UGG_RS14135

14. pyruvate decarboxylase, EC 4.1.1.1
   proton + Pyruvate -> Acetaldehyde + Carbon dioxide  (cytosol)
   Genes: UGG_RS15880

15. Hydroxyacylglutathione Hydrolase, EC 3.1.2.6
   Water + (R)-S-lactoylglutathionate(1-) -> Reduced glutathione + proton + D-lactate  (cytosol)
   Genes: UGG_RS09025

16. D-Lactate dehydrogenase irreversible, EC 1.1.2.4, 1.1.2.5
   2 Ferricytochrome c + D-lactate -> 2 Ferrocytochrome C + 2 proton + Pyruvate  (cytosol)
   Genes: UGG_RS14055 or UGG_RS14235

17. D-lactate dehydrogenase, EC 1.1.2.4
   D-lactate + Ubiquinone-8 -> Pyruvate + Ubiquinol-8  (cytosol)
   Genes: UGG_RS14055 or UGG_RS14235

18. Lactaldehyde Dehydrogenase, EC 1.2.1.22
   Water + (S)-lactaldehyde + Nicotinamide adenine dinucleotide -> 2 proton + L-lactate + Nicotinamide adenine dinucleotide - reduced  (cytosol)
   Genes: UGG_RS15780

19. L-Lactate dehydrogenase, irreversible
   2 Ferricytochrome c + L-lactate -> 2 Ferrocytochrome C + 2 proton + Pyruvate  (cytosol)
   Genes: UGG_RS14450 or UGG_RS16140

20. L-Lactate dehydrogenase (ubiquinone), EC 1.1.2.3
   L-lactate + Ubiquinone-8 -> Pyruvate + Ubiquinol-8  (cytosol)
   Genes: UGG_RS16140 or UGG_RS14450

21. L-Lactate dehydrogenase (menaquinone), EC 1.1.2.3
   L-lactate + Menaquinone 8 -> Menaquinol 8 + Pyruvate  (cytosol)
   Genes: UGG_RS16140 or UGG_RS14450

22. Malic Enzyme (NADP), EC 1.1.1.40
   L-malate + Nicotinamide adenine dinucleotide phosphate -> Carbon dioxide + Nicotinamide adenine dinucleotide phosphate - reduced + Pyruvate  (cytosol)
   Genes: UGG_RS09775

Genes: UGG_RS11215, UGG_RS12110, UGG_RS15685, UGG_RS09765, UGG_RS09770, UGG_RS09820, UGG_RS15575, UGG_RS08345, UGG_RS08390, UGG_RS08385, UGG_RS04475, UGG_RS04690, UGG_RS04685, UGG_RS04680, UGG_RS14055, UGG_RS14235, UGG_RS09025, UGG_RS15780, UGG_RS14450, UGG_RS16140, UGG_RS09775, UGG_RS16065, UGG_RS16070, UGG_RS14135, UGG_RS04390, UGG_RS15880